SGB_006 (petemeng/metagenomics-best-practices): heme b biosynthesis IV (Gram-positive bacteria)
Organism: an organism or community that the file does not name
3 reactions and 2 genes.

1. Uroporphyrinogen-III carboxy-lyase (rxn02288_c0), EC 4.1.1.37
   4 H+ + UroporphyrinogenIII -> 4 CO2 + CoproporphyrinogenIII  (cytosol)
   Genes: SGB_006__k141_34136_1

2. Uroporphyrinogen I carboxy-lyase (rxn03384_c0), EC 4.1.1.37
   4 H+ + UroporphyrinogenI -> 4 CO2 + CoproporphyrinogenI  (cytosol)
   Genes: SGB_006__k141_34136_1

3. coproporphyrin ferrochelatase (rxn46036_c0), EC 4.99.1.9
   Fe2+ + Coproporphyrin III -> 2 H+ + Fe-coproporphyrin III  (cytosol)
   Genes: SGB_006__k141_28838_11